KBase model GCF_000565215.1: Starch and sucrose metabolism
Organism: Spiroplasma sabaudiense Ar-1343
3 reactions and 6 genes.
The model file names no subsystems; reactions are grouped by the subsystem or pathway that their identifiers have in BiGG, VMH, KEGG or MetaCyc, so a group may be only a fragment of its pathway.

1. cellobiose glucohydrolase (rxn00020_c0), EC 3.2.1.21
   H2O + CELB → 2 beta-D-Glucose  (cytosol)
   Genes: SSABA_RS00915 and SSABA_RS01995 and SSABA_RS00605 and SSABA_RS02255 and SSABA_RS02245 and SSABA_RS02100
   KEGG R06092

2. cellobiose glucohydrolase (rxn00222_c0), EC 3.2.1.21, 3.2.1.74
   H2O + CELB → 2 D-Glucose  (cytosol)
   Genes: SSABA_RS00915 and SSABA_RS01995 and SSABA_RS00605 and SSABA_RS02255 and SSABA_RS02245 and SSABA_RS02100
   KEGG R06104

3. alpha,alpha-Trehalose-6-phosphate phosphoglucohydrolase (rxn00606_c0), EC 3.2.1.122, 3.2.1.93
   D-Glucose + D-glucose-6-phosphate → H2O + Trehalose 6-phosphate  (cytosol)
   KEGG R06113